Alanine, aspartate and glutamate metabolism in Streptococcus agalactiae NEM316
Subsystem of 211110.3 (emmamglass/PATHGENN), a genome-scale metabolic model of Streptococcus agalactiae NEM316. It holds 14 reactions and 18 genes.
The model file names no subsystems; reactions are grouped by the subsystem or pathway that their identifiers have in BiGG, VMH, KEGG or MetaCyc, so a group may be only a fragment of its pathway.
Identifiers like sag:SAG1124 are KEGG genes, often of other species, which seem to stand in for this genome's matching genes.

- 4-Oxobutanoate + H2O + NADP ⇌ NADPH + Succinate + 2 H+ in the cytosol. Succinate-Semialdehyde Dehydrogenase (Nad(P)+) (EC 1.2.1.16, 1.2.1.79), encoded by sag:SAG1124.
- H2O + NAD + 4-Oxobutanoate ⇌ NADH + Succinate + 2 H+ in the cytosol. Succinate-semialdehyde dehydrogenase (EC 1.2.1.16, 1.2.1.24), encoded by sag:SAG1124.
- 1-Pyrroline-5-carboxylate + 2 H2O + NAD ⇌ NADH + L-Glutamate + H+ in the cytosol. (S)-1-Pyrroline-5-Carboxylate:Nad+ Oxidoreductase (EC 1.5.1.12), no gene assigned.
- ATP + NH3 + L-Glutamate → ADP + Phosphate + L-Glutamine + H+ in the cytosol. Glutamate-Ammonia Ligase (EC 6.3.1.2), encoded by san:glnA.
- H2O + L-Glutamine → NH3 + L-Glutamate in the cytosol. GLUN (EC 3.5.1.2, 3.5.1.38, 6.3.5.4), encoded by san:gbs1077 or san:gbs1432 or sag:SAG1363 or sag:SAG1043 or haxi:HAALTHF_04080n.
- L-Glutamine + D-fructose-6-phosphate ⇌ L-Glutamate + D-Glucosamine phosphate in the cytosol. Glucosamine--Fructose-6-Phosphate Aminotransferase (Isomerizing) (EC 2.6.1.16), encoded by san:gbs0933.
- 2-Oxoglutarate + L-Alanine ⇌ Pyruvate + L-Glutamate in the cytosol. ALT (EC 2.6.1.2), encoded by lrn:CMV25_06685 or sag:SAG1676.
- H2O + NADP + L-Glutamate ⇌ NADPH + NH3 + 2-Oxoglutarate + H+ in the cytosol. Glutamate Dehydrogenase 2 (EC 1.4.1.3, 1.4.1.4), encoded by san:gbs1405.
- L-Asparagine + H2O → NH3 + L-Aspartate in the cytosol. ASNN (EC 3.5.1.1, 3.5.1.38), encoded by san:gbs1723 or lec:LGMK_02530.
- Citrulline + ATP + L-Aspartate → L-Argininosuccinate + PPi + AMP + 2 H+ in the cytosol. ARGSS (EC 6.3.4.5), encoded by san:gbs0123.
- L-Argininosuccinate ⇌ L-Arginine + Fumarate in the cytosol. 2-(Nomega-L-arginino)succinate arginine-lyase (fumarate-forming) (EC 4.3.2.1), encoded by san:gbs0124.
- L-Aspartate ⇌ NH3 + Fumarate in the cytosol. L-Aspartate ammonia-lyase (EC 3.5.1.38, 4.3.1.1), encoded by nev:NTE_00759.
- ATP + NH3 + L-Aspartate → PPi + AMP + 2 H+ + L-Asparagine in the cytosol. L-Aspartate:ammonia ligase (AMP-forming) (EC 6.3.1.1, 6.3.5.4), encoded by san:gbs0497.
- 2-Oxo acid + L-Asparagine ⇌ 2-Oxosuccinamate + L-Amino acid in the cytosol. L-Asparagine:2-oxo-acid aminotransferase (EC 2.6.1.14), encoded by sag:SAG0525.